lane122s000600_bin.5.s (franciscozorrilla/soil_auxo): Glycine and Serine Metabolism
Organism: an organism or community that the file does not name
6 reactions and 6 genes.
The model file names no subsystems; reactions are grouped by the subsystem or pathway that their identifiers have in BiGG, VMH, KEGG or MetaCyc, so a group may be only a fragment of its pathway.

1. D-serine dehydrogenase (DSERDHr)
   NADP+ + D-Serine <-> 2-Aminomalonate semialdehyde + H+ + NADPH  (cytosol)
   Genes: NODE_99_length_3272_cov_1_381221_2

2. L-serine dehydrogenase (LSERDHr), EC 1.1.1.276
   NADP+ + L-Serine <-> 2-Aminomalonate semialdehyde + H+ + NADPH  (cytosol)
   Genes: NODE_183_length_2704_cov_1_361249_2 or NODE_99_length_3272_cov_1_381221_2

3. Glycine C-acetyltransferase (GLYAT), EC 2.3.1.29, 2.3.1.37
   Acetyl-CoA + Glycine <-> L-2-Amino-3-oxobutanoate + CoA  (cytosol)

4. Phosphoglycerate dehydrogenase (PGCD), EC 1.1.1.95
   3-Phospho-D-glycerate + NAD+ -> 3-Phosphohydroxypyruvate + H+ + NADH  (cytosol)
   Genes: NODE_623_length_1837_cov_1_740341_2

5. Phosphoserine transaminase (PSERT), EC 2.6.1.52
   3-Phosphohydroxypyruvate + L-Glutamate -> 2-Oxoglutarate + O-Phospho-L-serine  (cytosol)
   Genes: NODE_812_length_1651_cov_1_559085_1

6. L-serine deaminase (SERD_L), EC 4.3.1.15, 4.3.1.17, 4.3.1.19
   L-Serine -> Ammonium + Pyruvate  (cytosol)
   Genes: NODE_33_length_4218_cov_1_206230_6 or NODE_590_length_1880_cov_2_372158_3